One subsystem of Lactobacillus rhamnosus strain L156.4 (Tjmoutinho/Lactobacillus), a genome-scale metabolic model of Lacticaseibacillus rhamnosus: 12 reactions and 12 genes.
The model file names no subsystems; reactions are grouped by the subsystem or pathway that their identifiers have in BiGG, VMH, KEGG or MetaCyc, so a group may be only a fragment of its pathway.

- ATP + Glucose-1-phosphate <=> PPi + ADPglucose in the cytosol. ATP:alpha-D-glucose-1-phosphate adenylyltransferase (EC 2.7.7.27), encoded by 47715_._248_._peg_._1828 and 47715_._248_._peg_._1829.
- Phosphate + TRHL <=> D-Glucose + beta-D-Glucose 1-phosphate in the cytosol. alpha,alpha-Trehalose:orthophosphate beta-D-glucosyltransferase (EC 2.4.1.64), encoded by 47715_._248_._peg_._648.
- Phosphate + Maltose <=> D-Glucose + beta-D-Glucose 1-phosphate in the cytosol. Maltose:phosphate 1-beta-D-glucosyltransferase (EC 2.4.1.8), encoded by 47715_._248_._peg_._648.
- H2O + Trehalose 6-phosphate <=> D-Glucose + D-glucose-6-phosphate in the cytosol. alpha,alpha-Trehalose-6-phosphate phosphoglucohydrolase (EC 3.2.1.122, 3.2.1.93), encoded by 47715_._248_._peg_._278 or 47715_._248_._peg_._287.
- H2O + Amylotriose <=> D-Glucose + Maltose in the cytosol. Maltodextrin glucosidase (maltotriose) (EC 2.4.1.8, 3.2.1.20), encoded by 47715_._248_._peg_._2712.
- H2O + TRHL <=> 2 D-Glucose in the cytosol. alpha,alpha-Trehalose glucohydrolase (EC 3.2.1.28), encoded by 47715_._248_._peg_._527.
- H2O + Maltose => 2 D-Glucose in the cytosol. maltose glucohydrolase (EC 3.2.1.20), encoded by 47715_._248_._peg_._2712 or 47715_._248_._peg_._2693.
- beta-D-Glucose 1-phosphate <=> beta-D-Glucose 6-phosphate in the cytosol. beta-D-Glucose 1-phosphate 1,6-phosphomutase (EC 5.4.2.6), encoded by 47715_._248_._peg_._649 or 47715_._248_._peg_._649.
- H2O + CELB => 2 beta-D-Glucose in the cytosol. cellobiose glucohydrolase (EC 3.2.1.21), encoded by 47715_._248_._peg_._368.
- H+ + Glucose-1-phosphate + 1,3-Bisphospho-D-glycerate <=> 3-Phosphoglycerate + alpha-D-glucose-1,6-biphosphate in the cytosol. 3-phospho-D-glyceroyl-phosphate:alpha-D-glucose-1-phosphate 6-phosphotransferase (EC 2.7.1.106), encoded by 47715_._248_._peg_._1101.
- H2O + maltose-6-phosphate => D-Glucose + D-glucose-6-phosphate in the cytosol. Maltose-6'-phosphate 6-phosphoglucohydrolase (EC 3.2.1.122), encoded by 47715_._248_._peg_._2715.
- H2O + CELB => 2 D-Glucose in the cytosol. cellobiose glucohydrolase (EC 3.2.1.21, 3.2.1.74), encoded by 47715_._248_._peg_._368.

Subsystem: Starch and sucrose metabolism